Cardiolipin Biosynthesis CL(18:2(9Z,12Z)/22:6(4Z,7Z,10Z,13Z,16Z,19Z)/18:2(9Z,12Z)/22:6(4Z,7Z,10Z,13Z,16Z,19Z)) (SMP0079737, PW080753)

Organism: Bos taurus
Category: Metabolic

Summary
Cardiolipin (CL) is an important component of the inner mitochondrial membrane where it constitutes about 20% of the total lipid composition. It is essential for the optimal function of numerous enzymes that are involved in mitochondrial energy metabolism. (Wikipedia) Cardiolipin biosynthesis occurs mainly in the mitochondria, but there also exists an alternative synthesis route for CDP-diacylglycerol that takes place in the endoplasmic reticulum. This second route may supplement this pathway. All membrane-localized enzymes are coloured dark green in the image. First, dihydroxyacetone phosphate (or glycerone phosphate) from glycolysis is used by the cytosolic enzyme glycerol-3-phosphate dehydrogenase [NAD(+)] to synthesize sn-glycerol 3-phosphate. Second, the mitochondrial outer membrane enzyme glycerol-3-phosphate acyltransferase esterifies an acyl-group to the sn-1 position of sn-glycerol 3-phosphate to form 1-acyl-sn-glycerol 3-phosphate (lysophosphatidic acid or LPA). Third, the enzyme 1-acyl-sn-glycerol-3-phosphate acyltransferase converts LPA into phosphatidic acid (PA or 1,2-diacyl-sn-glycerol 3-phosphate) by esterifying an acyl-group to the sn-2 position of the glycerol backbone. PA is then transferred to the inner mitochondrial membrane to continue cardiolipin synthesis. Fourth, magnesium-dependent phosphatidate cytidylyltransferase catalyzes the conversion of PA into CDP-diacylglycerol. Fifth, CDP-diacylglycerol--glycerol-3-phosphate 3-phosphatidyltransferase synthesizes phosphatidylglycerophosphate (PGP). Sixth, phosphatidylglycerophosphatase and protein-tyrosine phosphatase dephosphorylates PGP to form phosphatidylglycerol (PG). Last, cardiolipin synthase catalyzes the synthesis of cardiolipin by transferring a phosphatidyl group from a second CDP-diacylglycerol to PG. It requires a divalent metal cation cofactor.

Reactions and transport
1. NADH + Dihydroxyacetone phosphate + Hydrogen Ion => NAD + Glycerol 3-phosphate; catalysed by Glycerol-3-phosphate dehydrogenase [NAD(+)], cytoplasmic (GPD1)
2. Linoleoyl-CoA + Glycerol 3-phosphate => Coenzyme A + LPA(18:2(9Z,12Z)/0:0); catalysed by Dihydroxyacetone phosphate acyltransferase (GNPAT)
3. Docosahexaenoyl-CoA + LPA(18:2(9Z,12Z)/0:0) => Coenzyme A + PA(18:2(9Z,12Z)/22:6(4Z,7Z,10Z,13Z,16Z,19Z)); catalysed by 1-acyl-sn-glycerol-3-phosphate acyltransferase delta (AGPAT4)
4. Transport: PA(18:2(9Z,12Z)/22:6(4Z,7Z,10Z,13Z,16Z,19Z)) [Mitochondrial Outer Membrane] => PA(18:2(9Z,12Z)/22:6(4Z,7Z,10Z,13Z,16Z,19Z)) [Mitochondrial Inner Membrane]
5. Cytidine triphosphate + PA(18:2(9Z,12Z)/22:6(4Z,7Z,10Z,13Z,16Z,19Z)) => CDP-DG(18:2(9Z,12Z)/22:6(4Z,7Z,10Z,13Z,16Z,19Z)) + Pyrophosphate; catalysed by Phosphatidate cytidylyltransferase 2 (CDS2); EC 2.7.7.41
6. CDP-DG(18:2(9Z,12Z)/22:6(4Z,7Z,10Z,13Z,16Z,19Z)) + Glycerol 3-phosphate => Cytidine monophosphate + PGP(18:2(9Z,12Z)/22:6(4Z,7Z,10Z,13Z,16Z,19Z)); catalysed by CDP-diacylglycerol--glycerol-3-phosphate 3-phosphatidyltransferase, mitochondrial (PGS1); EC 2.7.8.5
7. Water + PGP(18:2(9Z,12Z)/22:6(4Z,7Z,10Z,13Z,16Z,19Z)) => PG(18:2(9Z,12Z)/22:6(4Z,7Z,10Z,13Z,16Z,19Z)) + Phosphate; catalysed by Protein tyrosine phosphatase, mitochondrial 1 (PTPMT1)
8. PG(18:2(9Z,12Z)/22:6(4Z,7Z,10Z,13Z,16Z,19Z)) + CDP-DG(18:2(9Z,12Z)/22:6(4Z,7Z,10Z,13Z,16Z,19Z)) => Cytidine monophosphate + CL(18:2(9Z,12Z)/22:6(4Z,7Z,10Z,13Z,16Z,19Z)/18:2(9Z,12Z)/22:6(4Z,7Z,10Z,13Z,16Z,19Z)); catalysed by CRLS1 protein (CRLS1)

Linked pathways
Glycolysis via Dihydroxyacetone phosphate

Proteins
Glycerol-3-phosphate dehydrogenase [NAD(+)], cytoplasmic (GPD1, Q5EA88); Phosphatidate cytidylyltransferase 2 (CDS2, A0JNC1); Dihydroxyacetone phosphate acyltransferase (GNPAT, A4IF87); CDP-diacylglycerol--glycerol-3-phosphate 3-phosphatidyltransferase, mitochondrial (PGS1, Q2KJ28); CRLS1 protein (CRLS1, A5PJS7); Protein tyrosine phosphatase, mitochondrial 1 (PTPMT1, Q2NKZ7); 1-acyl-sn-glycerol-3-phosphate acyltransferase delta (AGPAT4, Q5E9R2)

Metabolites
CDP-DG(18:2(9Z,12Z)/22:6(4Z,7Z,10Z,13Z,16Z,19Z)); CL(18:2(9Z,12Z)/22:6(4Z,7Z,10Z,13Z,16Z,19Z)/18:2(9Z,12Z)/22:6(4Z,7Z,10Z,13Z,16Z,19Z)); Coenzyme A; Cytidine monophosphate; Cytidine triphosphate; Dihydroxyacetone phosphate; Docosahexaenoyl-CoA; Glycerol 3-phosphate; Hydrogen Ion; LPA(18:2(9Z,12Z)/0:0); Linoleoyl-CoA; NAD; NADH; PA(18:2(9Z,12Z)/22:6(4Z,7Z,10Z,13Z,16Z,19Z)); PG(18:2(9Z,12Z)/22:6(4Z,7Z,10Z,13Z,16Z,19Z)); PGP(18:2(9Z,12Z)/22:6(4Z,7Z,10Z,13Z,16Z,19Z)); Phosphate; Pyrophosphate; Water